One subsystem of Path2Models BMID000000140307, a genome-scale metabolic model of Streptococcus pneumoniae (strain ATCC BAA-255 / R6): 1 reaction and 1 gene.
The model assigns no subsystems; reactions are grouped by the KEGG pathway of their KEGG reaction, so a group may be only a fragment of its pathway. Arrows are two-way because the pipeline did not curate directions.

reaction | equation | compartment | EC | gene rule | PMID
Phosphonoacetate phosphonohydrolase | H2O + hydrogen phosphonatoacetate(2-) <=> H(+) + acetate + phosphate | intracellular | 3.11.1.2 | spr1455 | -

Subsystem: Phosphonate and phosphinate metabolism